AGORA 1.03 Acinetobacter calcoaceticus PHEA-2: Benzoate degradation
Organism: Acinetobacter calcoaceticus PHEA-2
11 reactions and 17 genes.

- Muconolactone ⇌ 5-Oxo-4,5-dihydrofuran-2-acetate in the cytosol. 2-Oxo-2,5-dihydrofuran-5-acetate delta3-delat2-isomerase, encoded by g.3519.peg.896.
- 5-Oxo-4,5-dihydrofuran-2-acetate + H2O → 3-Oxoadipate + H+ in the cytosol. 3-oxoadipate enol-lactone hydrolase (EC 3.1.1.24), encoded by g.3519.peg.116 or g.3519.peg.737.
- Protocatechuate + O2 ⇌ 3-Carboxy-cis,cis-muconate + 2 H+ in the cytosol. protocatechuate 3,4-dioxygenase, encoded by g.3519.peg.719 or g.3519.peg.932.
- 2-Carboxy-2,5-dihydro-5-oxofuran-2-acetate ⇌ 3-Carboxy-cis,cis-muconate + H+ in the cytosol. 2-Carboxy-2,5-dihydro-5-oxofuran-2-acetate lyase (decyclizing), encoded by g.3519.peg.531.
- CoA + 3-Oxoadipyl-CoA → Acetyl-CoA + Succinyl-CoA in the cytosol. 3-oxoadipyl-CoA thiolase (EC 2.3.1.16, 2.3.1.174), no gene assigned.
- benzoate + H+ + NADH + O2 → cis-1,2-dihydroxycyclohexa-3,5-diene-1-carboxylate + NAD+ in the cytosol. benzoate 1,2-dioxygenase (EC 1.14.12.10), encoded by g.3519.peg.2487 or (g.3519.peg.595 or g.3519.peg.87 or g.3519.peg.2017).
- cis-1,2-dihydroxycyclohexa-3,5-diene-1-carboxylate + NAD+ → Catechol + CO2 + H+ + NADH in the cytosol. 1,2-dihydrodihydroxybenzoate dehydrogenase (EC 1.3.1.25), encoded by g.3519.peg.2354 or g.3519.peg.6.
- Catechol + O2 → cis,cis-Muconate + H+ in the cytosol. catechol 1,2-dioxygenase (EC 1.13.11.1), encoded by g.3519.peg.767 or g.3519.peg.767.
- cis,cis-Muconate + H+ ⇌ mucolactone in the cytosol. muconate cycloisomerase (EC 5.5.1.1), encoded by g.3519.peg.250.
- benzoate + H+ + NADPH + O2 → cis-1,2-dihydroxycyclohexa-3,5-diene-1-carboxylate + NADP+ in the cytosol. Benzoate 1,2-dioxygenase, NADP, encoded by g.3519.peg.2487 or (g.3519.peg.595 or g.3519.peg.2017 or g.3519.peg.87).
- 2-Carboxy-2,5-dihydro-5-oxofuran-2-acetate + H+ → 5-Oxo-4,5-dihydrofuran-2-acetate + CO2 in the cytosol. 4-carboxymuconolactone decarboxylase (EC 4.1.1.44), encoded by g.3519.peg.3555 or g.3519.peg.827 or g.3519.peg.814.

Genes: g.3519.peg.896, g.3519.peg.719, g.3519.peg.932, g.3519.peg.2487, g.3519.peg.595, g.3519.peg.87, g.3519.peg.2017, g.3519.peg.2354, g.3519.peg.6, g.3519.peg.767, g.3519.peg.3555, g.3519.peg.827, g.3519.peg.814, g.3519.peg.250, g.3519.peg.116, g.3519.peg.737, g.3519.peg.531